Arginine and proline metabolism in an organism or community that the file does not name
Subsystem of D2M19 (sirno/niche_expansion_data), a genome-scale metabolic model of an organism or community that the file does not name. It holds 35 reactions and 37 genes.
The model file names no subsystems; reactions are grouped by the subsystem or pathway that their identifiers have in BiGG, VMH, KEGG or MetaCyc, so a group may be only a fragment of its pathway.

reaction | equation | compartment | EC | gene rule | PMID
Acetylornithine deacetylase | N2-Acetyl-L-ornithine + H2O -> Acetate + Ornithine | cytosol | 3.5.1.16 | SEED_fig_6666666_289150_peg_962 | -
Ornithine carbamoyltransferase | Carbamoyl phosphate + Ornithine <-> L-Citrulline + H+ + Phosphate | cytosol | 2.1.3.3 | SEED_fig_6666666_289150_peg_2307 or SEED_fig_6666666_289150_peg_338 | -
Argininosuccinate synthase | L-Aspartate + ATP + L-Citrulline -> AMP + N(omega)-(L-Arginino)succinate + H+ + Diphosphate | cytosol | 6.3.4.5 | SEED_fig_6666666_289150_peg_2137 | -
Argininosuccinate lyase | N(omega)-(L-Arginino)succinate <-> L-Arginine + Fumarate | cytosol | 4.3.2.1 | SEED_fig_6666666_289150_peg_145 | -
Arginine decarboxylase | L-Arginine + H+ -> Agmatine + CO2 | cytosol | 4.1.1.19 | SEED_fig_6666666_289150_peg_119 | -
Arginine succinyltransferase | L-Arginine + Succinyl-CoA -> CoA + H+ + N2-Succinyl-L-arginine | cytosol | 2.3.1.109 | SEED_fig_6666666_289150_peg_3196 or (SEED_fig_6666666_289150_peg_3196 and SEED_fig_6666666_289150_peg_3197) | -
Succinylarginine dihydrolase | 2 H+ + 2 H2O + N2-Succinyl-L-arginine -> CO2 + 2 Ammonium + N2-Succinyl-L-ornithine | cytosol | 3.5.3.23 | SEED_fig_6666666_289150_peg_3194 | -
Succinylornithine transaminase | 2-Oxoglutarate + N2-Succinyl-L-ornithine -> L-Glutamate + N2-Succinyl-L-glutamate 5-semialdehyde | cytosol | 2.6.1.81 | SEED_fig_6666666_289150_peg_3198 | -
N-acetylglutamate synthase | Acetyl-CoA + L-Glutamate -> N-Acetyl-L-glutamate + CoA + H+ | cytosol | 2.3.1.1 | SEED_fig_6666666_289150_peg_2451 or SEED_fig_6666666_289150_peg_963 | -
Acetylglutamate kinase | N-Acetyl-L-glutamate + ATP -> N-Acetyl-L-glutamyl 5-phosphate + ADP | cytosol | 2.7.2.8 | SEED_fig_6666666_289150_peg_960 | -
N-acetyl-g-glutamyl-phosphate reductase | N-Acetyl-L-glutamate 5-semialdehyde + NADP+ + Phosphate <-> N-Acetyl-L-glutamyl 5-phosphate + H+ + NADPH | cytosol | 1.2.1.38 | SEED_fig_6666666_289150_peg_7 | -
Acetylornithine transaminase | N2-Acetyl-L-ornithine + 2-Oxoglutarate <-> N-Acetyl-L-glutamate 5-semialdehyde + L-Glutamate | cytosol | 2.6.1.11 | SEED_fig_6666666_289150_peg_3198 | -
Glutamate 5-kinase | ATP + L-Glutamate -> ADP + L-Glutamate 5-phosphate | cytosol | 2.7.2.11 | SEED_fig_6666666_289150_peg_1258 | -
Glutamate-5-semialdehyde dehydrogenase | L-Glutamate 5-phosphate + H+ + NADPH -> L-Glutamate 5-semialdehyde + NADP+ + Phosphate | cytosol | 1.2.1.41 | SEED_fig_6666666_289150_peg_2425 | -
L-glutamate 5-semialdehyde dehydratase (spontaneous) | L-Glutamate 5-semialdehyde -> 1-Pyrroline-5-carboxylate + H+ + H2O | cytosol | - | none (spontaneous) | -
1-pyrroline-5-carboxylate dehydrogenase | 1-Pyrroline-5-carboxylate + 2 H2O + NAD+ -> L-Glutamate + H+ + NADH | cytosol | 1.5.1.12 | SEED_fig_6666666_289150_peg_3090 | -
2-keto-4-methylthiobutyrate transamination | L-Glutamate + 2-keto-4-methylthiobutyrate -> 2-Oxoglutarate + L-Methionine | cytosol | 2.6.1.5, 2.6.1.57 | - | -
4-aminobutyrate transaminase | 4-Aminobutanoate + 2-Oxoglutarate -> L-Glutamate + Succinic semialdehyde | cytosol | 2.6.1.19 | SEED_fig_6666666_289150_peg_1395 | -
Succinate-semialdehyde dehydrogenase (NAD) | H2O + NAD+ + Succinic semialdehyde -> 2 H+ + NADH + Succinate | cytosol | 1.2.1.24 | SEED_fig_6666666_289150_peg_1901 or SEED_fig_6666666_289150_peg_3261 | -
Succinate-semialdehyde dehydrogenase (NADP) | H2O + NADP+ + Succinic semialdehyde -> 2 H+ + NADPH + Succinate | cytosol | 1.2.1.79 | SEED_fig_6666666_289150_peg_1901 or SEED_fig_6666666_289150_peg_2667 or SEED_fig_6666666_289150_peg_3261 or SEED_fig_6666666_289150_peg_873 | -
Pyrroline-5-carboxylate reductase | 1-Pyrroline-5-carboxylate + 2 H+ + NADPH -> NADP+ + L-Proline | cytosol | 1.5.1.2 | SEED_fig_6666666_289150_peg_96 | -
Proline dehydrogenase | FAD + L-Proline -> 1-Pyrroline-5-carboxylate + FADH2 + H+ | cytosol | 1.5.99.8 | SEED_fig_6666666_289150_peg_3090 | -
Succinylglutamic semialdehyde dehydrogenase | H2O + NAD+ + N2-Succinyl-L-glutamate 5-semialdehyde -> 2 H+ + NADH + N2-Succinyl-L-glutamate | cytosol | 1.2.1.71 | SEED_fig_6666666_289150_peg_3195 | -
Succinylglutamate desuccinylase | H2O + N2-Succinyl-L-glutamate -> L-Glutamate + Succinate | cytosol | 3.5.1.96 | SEED_fig_6666666_289150_peg_3190 | -
Ornithine cyclodeaminase | Ornithine -> Ammonium + L-Proline | cytosol | 4.3.1.12 | SEED_fig_6666666_289150_peg_687 | -
Ornithine Decarboxylase | H+ + Ornithine -> CO2 + Putrescine | cytosol | 4.1.1.17 | SEED_fig_6666666_289150_peg_492 | -
Spermidine synthase | S-Adenosylmethioninamine + Putrescine -> 5-Methylthioadenosine + H+ + Spermidine | cytosol | 2.5.1.16 | SEED_fig_6666666_289150_peg_117 | -
5  methylthioadenosine phosphorylase | 5-Methylthioadenosine + Phosphate -> Adenine + 5-Methylthio-5-deoxy-D-ribose 1-phosphate | cytosol | 2.4.2.28 | SEED_fig_6666666_289150_peg_2000 | -
5-methylthioribose-1-phosphate isomerase | 5-Methylthio-5-deoxy-D-ribose 1-phosphate <-> 5-Methylthio-5-deoxy-D-ribulose 1-phosphate | cytosol | 5.3.1.23 | SEED_fig_6666666_289150_peg_2537 | -
5-Methylthio-5-deoxy-D-ribulose 1-phosphate dehydratase | 5-Methylthio-5-deoxy-D-ribulose 1-phosphate -> H2O + 2,3-diketo-5-methylthio-1-phosphopentane | cytosol | 4.2.1.109 | SEED_fig_6666666_289150_peg_3421 | -
2 3 diketo 5 methylthio 1 phosphopentane degradation reaction | 3 H2O + 2,3-diketo-5-methylthio-1-phosphopentane -> Formate + 6 H+ + Phosphate + 2-keto-4-methylthiobutyrate | cytosol | - | SEED_fig_6666666_289150_peg_3419 | -
Adenosylmethionine decarboxylase | S-Adenosyl-L-methionine + H+ -> S-Adenosylmethioninamine + CO2 | cytosol | 4.1.1.50 | SEED_fig_6666666_289150_peg_967 | -
Aminopeptidase (pro-gly) | H2O + L-Prolinylglycine -> Glycine + L-Proline | cytosol | - | SEED_fig_6666666_289150_peg_2683 or SEED_fig_6666666_289150_peg_3365 | -
Arginine decarboxylase | L-Arginine + H+ -> Agmatine + CO2 | periplasm | 4.1.1.19 | SEED_fig_6666666_289150_peg_119 | -
Carbamoyl-phosphate synthase (glutamine-hydrolysing) | 2 ATP + L-Glutamine + H2O + Bicarbonate -> 2 ADP + Carbamoyl phosphate + L-Glutamate + 2 H+ + Phosphate | cytosol | 6.3.5.5 | SEED_fig_6666666_289150_peg_3232 or SEED_fig_6666666_289150_peg_3233 or (SEED_fig_6666666_289150_peg_3232 and SEED_fig_6666666_289150_peg_3233) | -

Genes: SEED_fig_6666666_289150_peg_1395, SEED_fig_6666666_289150_peg_960, SEED_fig_6666666_289150_peg_2451, SEED_fig_6666666_289150_peg_963, SEED_fig_6666666_289150_peg_962, SEED_fig_6666666_289150_peg_3198, SEED_fig_6666666_289150_peg_967, SEED_fig_6666666_289150_peg_7, SEED_fig_6666666_289150_peg_2683, SEED_fig_6666666_289150_peg_3365, SEED_fig_6666666_289150_peg_119, SEED_fig_6666666_289150_peg_145, SEED_fig_6666666_289150_peg_2137, SEED_fig_6666666_289150_peg_3196, SEED_fig_6666666_289150_peg_3197, SEED_fig_6666666_289150_peg_3232, SEED_fig_6666666_289150_peg_3233, SEED_fig_6666666_289150_peg_3419, SEED_fig_6666666_289150_peg_2425, SEED_fig_6666666_289150_peg_1258, SEED_fig_6666666_289150_peg_3421, SEED_fig_6666666_289150_peg_2000, SEED_fig_6666666_289150_peg_2537, SEED_fig_6666666_289150_peg_2307, SEED_fig_6666666_289150_peg_338, SEED_fig_6666666_289150_peg_687, SEED_fig_6666666_289150_peg_492, SEED_fig_6666666_289150_peg_3090, SEED_fig_6666666_289150_peg_96, SEED_fig_6666666_289150_peg_3194, SEED_fig_6666666_289150_peg_3190, SEED_fig_6666666_289150_peg_3195, SEED_fig_6666666_289150_peg_117, SEED_fig_6666666_289150_peg_1901, SEED_fig_6666666_289150_peg_3261, SEED_fig_6666666_289150_peg_2667, SEED_fig_6666666_289150_peg_873